Alanine and aspartate metabolism in Neisseria cinerea ATCC 14685
Subsystem of AGORA 1.03 Neisseria cinerea ATCC 14685, a genome-scale metabolic model of Neisseria cinerea ATCC 14685. It holds 8 reactions and 7 genes.

1. Alanine Racemase (ALAR), EC 5.1.1.1
   L-alanine <=> D-alanine  (cytosol)
   Genes: 546262.4.peg.1852

2. D-alanine--D-alanine ligase (EC 6.3.2.4) (ALAALA)
   2 D-alanine + ATP => ADP + D-Alanyl-D-alanine + proton + hydrogenphosphate  (cytosol)
   Genes: unknown gene

3. N-Acetyl-L-Aspartate Amidohydrolase (NACASPAH), EC 3.5.1.14, 3.5.1.15
   N-acetyl-L-aspartate(2-) + Water => acetate + L-aspartate(1-)  (cytosol)
   Genes: g.2181.peg.645

4. Argininosuccinate Synthase (ARGSS), EC 6.3.4.5
   L-aspartate(1-) + ATP + L-citrulline => AMP + N(omega)-(L-Arginino)succinate + proton + Diphosphate  (cytosol)
   Genes: 546262.4.peg.1237

5. Argininosuccinate Lyase (ARGSL), EC 4.3.2.1
   N(omega)-(L-Arginino)succinate <=> L-argininium(1+) + Fumarate  (cytosol)
   Genes: 546262.4.peg.563

6. L-aspartase (ASPT), EC 4.3.1.1
   L-aspartate(1-) => Fumarate + Ammonium  (cytosol)
   Genes: 546262.4.peg.159

7. Aspartate Transaminase (ASPTA), EC 2.6.1.1
   2-Oxoglutarate + L-aspartate(1-) <=> L-glutamate(1-) + Oxaloacetate  (cytosol)
   Genes: 546262.4.peg.860

8. L-Asparagine Amidohydrolase / Cyanoamino Acid Metabolism / Nitrogen Metabolism Ec:3.5.1.1 Ec:3.5.1.38 (r0127)
   L-asparagine + Water => L-aspartate(1-) + Ammonium  (cytosol)
   Genes: 546262.4.peg.1591